AGORA2 Clostridium sp D5: Thiamine metabolism
Organism: Clostridium sp D5
6 reactions and 14 genes.

- 4-Methyl-5-(2-hydroxyethyl)-thiazole + ATP → 4-Methyl-5-(2-phosphoethyl)-thiazole + ADP + proton in the cytosol. hydroxyethylthiazole kinase (EC 2.7.1.50), encoded by HMPREF0240_RS09890.
- 2-Methyl-4-amino-5-hydroxymethylpyrimidine diphosphate + 4-Methyl-5-(2-phosphoethyl)-thiazole + proton → Diphosphate + Thiamin monophosphate in the cytosol. thiamine-phosphate diphosphorylase (EC 2.5.1.3), encoded by HMPREF0240_RS09895 or HMPREF0240_RS11905.
- 4-Amino-5-hydroxymethyl-2-methylpyrimidine + ATP → 4-Amino-2-methyl-5-phosphomethylpyrimidine + ADP + proton in the cytosol. hydroxymethylpyrimidine kinase (ATP) (EC 2.7.1.49), encoded by HMPREF0240_RS09905.
- 4-Amino-2-methyl-5-phosphomethylpyrimidine + ATP → 2-Methyl-4-amino-5-hydroxymethylpyrimidine diphosphate + ADP in the cytosol. phosphomethylpyrimidine kinase (EC 2.7.4.7), encoded by HMPREF0240_RS09905.
- ATP + L-cysteine + 1-deoxy-D-xylulose 5-phosphate + L-tyrosine → 4-Hydroxy-benzyl alcohol + 4-Methyl-5-(2-phosphoethyl)-thiazole + L-alanine + AMP + Carbon dioxide + Water + proton + Diphosphate in the cytosol. thiazole phosphate synthesis, encoded by HMPREF0240_RS11895 and (HMPREF0240_RS23410 or HMPREF0240_RS11890) and (HMPREF0240_RS17615 or HMPREF0240_RS15420 or HMPREF0240_RS09275 or HMPREF0240_RS02280 or HMPREF0240_RS20455) and unknown genes and HMPREF0240_RS11885.
- ATP + Thiamin → AMP + proton + Thiamine diphosphate in the cytosol. Thiamin Pyrophosphokinase (Ec 2.7.6.2), encoded by HMPREF0240_RS04540.